AGORA2 Salmonella enterica subsp enterica serovar Newport str CVM 21538: Glycerophospholipid metabolism (part 1 of 2)
Organism: Salmonella enterica subsp enterica serovar Newport str CVM 21538
205 reactions and 65 genes.

- 2-Acyl-1-(1-Alkenyl)-Sn-Glycero-3-Phosphate + Water <=> 1-Alkenyl-2-acylglycerol + 2 proton + hydrogenphosphate in the cytosol. 2-Acyl-1-(1-alkenyl)-sn-glycero-3-phosphate hydrolase, encoded by WP_000840121.1.
- 1-Alkenyl-2-acylglycerol + CDPcholine <=> Choline plasmalogen + CMP + proton in the cytosol. CDPcholine:1-alkenyl-2-acylglycerol cholinephosphotransferase, encoded by WP_000039993.1.
- 1-alkyl-sn-glycerol 3-phosphate(1-) + Acetyl-CoA + proton <=> 2-Acetyl-1-alkyl-sn-glycero-3-phosphate + Coenzyme A in the cytosol. Acetyl-CoA:1-alkyl-sn-glycero-3-phosphate 2-O-acetyltransferase, encoded by WP_001263889.1 or SEEN538_RS13130.
- 14-methyl-hexa-decanoyl-ACP + Coenzyme A <=> acyl carrier protein + fa12coa,Anteiso-C17:0 CoA Anteisoheptadecanoyl-CoA in the cytosol. 14-methyl-hexa-decanoyl-ACP[acyl-carrier-protein] transferase (EC 2.3.1.180), encoded by SEEN538_RS13745. MetaNetX MNXR53361.
- 2-methylbutanoyl-CoA(4-) + acyl carrier protein <=> 2-methylbutanoyl-ACP,2-methylbutyryl-ACP + Coenzyme A in the cytosol. 2-methylbutanoyl-CoA[acyl-carrier-protein] transferase (EC 2.3.1.180), encoded by SEEN538_RS13745. MetaNetX MNXR53357.
- 12-methyl-tetra-decanoyl-ACP + Coenzyme A <=> acyl carrier protein + fa4coa,Anteiso-C15:0 CoA Anteisopentadecanoyl-CoA in the cytosol. 12-methyl-tetra-decanoyl-ACP[acyl-carrier-protein] transferase (EC 2.3.1.180), encoded by SEEN538_RS13745. MetaNetX MNXR53360.
- acyl carrier protein + isobutyryl-CoA(4-) <=> 2-methylpropionyl-ACP,isobutyryl-ACP + Coenzyme A in the cytosol. 2-methylpropionyl-CoA[acyl-carrier-protein] transferase (EC 2.3.1.180), encoded by SEEN538_RS13745. MetaNetX MNXR53359.
- 14-methyl-pentadecanoyl-ACP + Coenzyme A <=> acyl carrier protein + fa6coa,Iso-C16:0 CoA Isohexadecanoyl-CoA in the cytosol. 14-methyl-pentadecanoyl-ACP[acyl-carrier-protein] transferase (EC 2.3.1.180), encoded by SEEN538_RS13745. MetaNetX MNXR53365.
- 15-methyl-hexa-decanoyl-ACP + Coenzyme A <=> acyl carrier protein + fa11coa, Iso-C17:0 CoA Isoheptadecanoyl-CoA in the cytosol. 15-methyl-hexa-decanoyl-ACP[acyl-carrier-protein] transferase (EC 2.3.1.180), encoded by SEEN538_RS13745. MetaNetX MNXR53363.
- 13-methyl-tetra-decanoyl-ACP + Coenzyme A <=> acyl carrier protein + fa3coa,Iso-C15:0 CoA Isopentadecanoyl-CoA in the cytosol. 13-methyl-tetra-decanoyl-ACP[acyl-carrier-protein] transferase (EC 2.3.1.180), encoded by SEEN538_RS13745. MetaNetX MNXR53362.
- 12-methyl-tridecanoyl-ACP + Coenzyme A <=> acyl carrier protein + fa1coa,Iso-C14:0 CoA Isotetradecanoyl-CoA in the cytosol. 12-methyl-tridecanoyl-ACP[acyl-carrier-protein] transferase (EC 2.3.1.180), encoded by SEEN538_RS13745. MetaNetX MNXR53364.
- acyl carrier protein + Isovaleryl-CoA <=> 3-methylbutanoyl-ACP,isovaleryl-ACP + Coenzyme A in the cytosol. 3-methylbutanoyl-CoA[acyl-carrier-protein] transferase (EC 2.3.1.180), encoded by SEEN538_RS13745. MetaNetX MNXR53358.
- Coenzyme A + Palmitoyl-ACP (n-C16:0ACP) <=> acyl carrier protein + Palmitoyl-CoA (n-C16:0CoA) in the cytosol. hexadecanoyl-ACP[acyl-carrier-protein] transferase (EC 2.3.1.180), encoded by SEEN538_RS13745. MetaNetX MNXR78083.
- Coenzyme A + Octadecanoyl-ACP (n-C18:0ACP) <=> acyl carrier protein + Stearoyl-CoA (n-C18:0CoA) in the cytosol. stearyl-ACP[acyl-carrier-protein] transferase (EC 2.3.1.180), encoded by SEEN538_RS13745. MetaNetX MNXR53368.
- Coenzyme A + Myristoyl-ACP (n-C14:0ACP) <=> acyl carrier protein + Tetradecanoyl-CoA (n-C14:0CoA) in the cytosol. tetradecanoyl-ACP[acyl-carrier-protein] transferase (EC 2.3.1.180), encoded by SEEN538_RS13745. MetaNetX MNXR53366.
- 1-tetradecanoyl-sn-glycerol 3-phosphate + Tetradecanoyl-CoA (n-C14:0CoA) => Coenzyme A + 1,2-ditetradecanoyl-sn-glycerol 3-phosphate in the cytosol. myristoyl-1-acylglycerol-3-phosphate O-acyltransferase (EC 2.3.1.51), encoded by WP_000965730.1 or SEEN538_RS03205. MetaNetX MNXR94333.
- CTP + proton + 1,2-ditetradecanoyl-sn-glycerol 3-phosphate => CDP-1,2-ditetradecanoylglycerol + Diphosphate in the cytosol. CDP-diacylglycerol synthetase (n-C14:0) (EC 2.7.7.41), encoded by SEEN538_RS19070 or WP_000922422.1. MetaNetX MNXR82152.
- CDP-1,2-ditetradecanoylglycerol + Water => CMP + 2 proton + 1,2-ditetradecanoyl-sn-glycerol 3-phosphate in the cytosol. CDP-Diacylglycerol pyrophostatase (n-C14:0) (EC 3.6.1.26), encoded by WP_000750762.1 or SEEN538_RS23060. MetaNetX MNXR81884.
- CDP-1,2-ditetradecanoylglycerol + Glycerol 3-phosphate => CMP + proton + Phosphatidylglycerophosphate (ditetradecanoyl, n-C14:0) in the cytosol. Phosphatidylglycerol synthase (n-C14:0) (EC 2.7.8.5), encoded by SEEN538_RS09630 or WP_001160192.1. MetaNetX MNXR69693.
- Water + Phosphatidylglycerophosphate (ditetradecanoyl, n-C14:0) => Phosphatidylglycerol (ditetradecanoyl, n-C14:0) + hydrogenphosphate in the cytosol. phosphatidylglycerol phosphate phosphatase (n-C14:0) (EC 3.1.3.27), encoded by (WP_000154066.1 or SEEN538_RS17995) or (WP_000948651.1 or SEEN538_RS10965). MetaNetX MNXR94243.
- 2 Phosphatidylglycerol (ditetradecanoyl, n-C14:0) <=> cardiolipin (tetratetradecanoyl, n-C14:0) + Glycerol in the cytosol. myristoyl-cardiolipin synthase (EC 2.7.8.-), encoded by SEEN538_RS15945 or SEEN538_RS10800. MetaNetX MNXR94338.
- 2 Phosphatidylglycerol (dihexadecanoyl, n-C16:0) <=> cardiolipin (tetrahexadecanoyl, n-C16:0) + Glycerol in the cytosol. palmitoyl-cardiolipin synthase (EC 2.7.8.-), encoded by SEEN538_RS15945 or SEEN538_RS10800. MetaNetX MNXR80553.
- 2 Phosphatidylglycerol (dioctadecanoyl, n-C18:0) <=> cardiolipin (tetraoctadecanoyl, n-C18:0) + Glycerol in the cytosol. stearoyl-cardiolipin synthase (EC 2.7.8.-), encoded by SEEN538_RS15945 or SEEN538_RS10800. MetaNetX MNXR80555.
- 2 Phosphatidylglycerol (12-methyl-tetradecanoyl, anteiso-C15) <=> cardiolipin (12-methyl-tetradecanoyl, anteiso-C15) + Glycerol in the cytosol. anteisopentadecanoyl-cardiolipin synthase (EC 2.7.8.-), encoded by SEEN538_RS15945 or SEEN538_RS10800. MetaNetX MNXR80560.
- 2 Phosphatidylglycerol (14-methyl-hexadecanoyl, anteiso-C17) <=> cardiolipin (14-methyl-hexadecanoyl, anteiso-C17) + Glycerol in the cytosol. anteisoheptadecanoyl-cardiolipin synthase (EC 2.7.8.-), encoded by SEEN538_RS10800 or SEEN538_RS15945. MetaNetX MNXR80557.
- 2 Phosphatidylglycerol (12-methyltridecanoyl, iso-C14) <=> cardiolipin (12-methyl-tridecanoyl, iso-C14) + Glycerol in the cytosol. isotetradecanoyl-cardiolipin synthase (EC 2.7.8.-), encoded by SEEN538_RS10800 or SEEN538_RS15945. MetaNetX MNXR80558.
- 2 Phosphatidylglycerol (13-methyltetradecanoyl, iso-C15) <=> cardiolipin (13-methyl-tetradecanoyl, iso-C15) + Glycerol in the cytosol. isopentadecanoyl-cardiolipin synthase (EC 2.7.8.-), encoded by SEEN538_RS15945 or SEEN538_RS10800. MetaNetX MNXR80559.
- 2 Phosphatidylglycerol (14-methylpentadecanoyl, iso-C16) <=> cardiolipin (14-methyl-pentadecanoyl, iso-C16) + Glycerol in the cytosol. isohexadecanoyl-cardiolipin synthase (EC 2.7.8.-), encoded by SEEN538_RS10800 or SEEN538_RS15945. MetaNetX MNXR80561.
- 2 Phosphatidylglycerol (15-methyl-hexadecanoyl, iso-C17) <=> cardiolipin (15-methyl-hexadecanoyl, iso-C17) + Glycerol in the cytosol. isoheptadecanoyl-cardiolipin synthase (EC 2.7.8.-), encoded by SEEN538_RS10800 or SEEN538_RS15945. MetaNetX MNXR80556.
- Glycerol + Nicotinamide adenine dinucleotide => glycerone + proton + Nicotinamide adenine dinucleotide - reduced in the cytosol. Glycerol dehydrogenase (EC 1.1.1.6), encoded by (SEEN538_RS17055 or SEEN538_RS22840 or WP_000374031.1 or WP_000258846.1 or SEEN538_RS01410) or (SEEN538_RS17055 or WP_000374031.1 or WP_000258846.1 or SEEN538_RS01410 or SEEN538_RS22840). MetaNetX MNXR69172.
- ATP + Glycerol => ADP + Glycerol 3-phosphate + proton in the cytosol. Glycerol Kinase (EC 2.7.1.30), encoded by SEEN538_RS22955 or WP_000136809.1. Rhea 21647; KEGG R00847; MetaNetX MNXR100348.
- Dodecanoyl-ACP (n-C12:0ACP) + Glycerol 3-phosphate => 1-acyl-sn-glycerol 3-phosphate(2-) + acyl carrier protein in the cytosol. glycerol-3-phosphate acyltransferase (C12:0) (EC 2.3.1.15), encoded by (SEEN538_RS22175 or WP_001272784.1) or (SEEN538_RS13755 and SEEN538_RS03025). MetaNetX MNXR55513.
- 1-acyl-sn-glycerol 3-phosphate(2-) + Dodecanoyl-ACP (n-C12:0ACP) => acyl carrier protein + 1,2-didodecanoyl-sn-glycerol 3-phosphate in the cytosol. 1-tetradecanoyl-sn-glycerol 3-phosphate O-acyltransferase (n-C12:0) (EC 2.3.1.51), encoded by WP_000965730.1 or SEEN538_RS03205. MetaNetX MNXR68311.
- CTP + proton + 1,2-didodecanoyl-sn-glycerol 3-phosphate => CDP-1,2-didodecanoylglycerol + Diphosphate in the cytosol. CDP-diacylglycerol synthetase (n-C12:0) (EC 2.7.7.41), encoded by SEEN538_RS19070 or WP_000922422.1. MetaNetX MNXR68647.
- CDP-1,2-didodecanoylglycerol + Water => CMP + 2 proton + 1,2-didodecanoyl-sn-glycerol 3-phosphate in the cytosol. CDP-Diacylglycerol pyrophostatase (n-C12:0) (EC 3.6.1.26), encoded by SEEN538_RS23060 or WP_000750762.1. MetaNetX MNXR68488.
- CDP-1,2-didodecanoylglycerol + Glycerol 3-phosphate => CMP + proton + Phosphatidylglycerophosphate (didodecanoyl, n-C12:0) in the cytosol. Phosphatidylglycerol synthase (n-C12:0) (EC 2.7.8.5), encoded by WP_001160192.1 or SEEN538_RS09630. MetaNetX MNXR69692.
- Water + Phosphatidylglycerophosphate (didodecanoyl, n-C12:0) => Phosphatidylglycerol (didodecanoyl, n-C12:0) + hydrogenphosphate in the cytosol. phosphatidylglycerol phosphate phosphatase (n-C14:0) (EC 3.1.3.27), encoded by (SEEN538_RS17995 or WP_000154066.1) or (SEEN538_RS10965 or WP_000948651.1). MetaNetX MNXR69680.
- CDP-1,2-didodecanoylglycerol + L-serine => CMP + proton + phosphatidylserine (didodecanoyl, n-C12:0) in the cytosol. Phosphatidylserine syntase (n-C12:0) (EC 2.7.8.8), encoded by SEEN538_RS05790. MetaNetX MNXR69812.
- proton + phosphatidylserine (didodecanoyl, n-C12:0) => Carbon dioxide + phosphatidylethanolamine (didodecanoyl, n-C12:0) in the cytosol. Phosphatidylserine decarboxylase (n-C12:0) (EC 4.1.1.65), encoded by SEEN538_RS21520. MetaNetX MNXR84034.
- 1-acyl-sn-glycerol 3-phosphate(2-) + Water => laurate + Glycerol 3-phosphate + proton in the cytosol. Lysophospholipase L1 (2-acylglycerophosphotidate, n-C12:0) (EC 3.1.1.5), encoded by WP_000487685.1 or SEEN538_RS23790. MetaNetX MNXR3269.
- Glycerol 3-phosphate + Myristoyl-ACP (n-C14:0ACP) => 1-tetradecanoyl-sn-glycerol 3-phosphate + acyl carrier protein in the cytosol. glycerol-3-phosphate acyltransferase (C14:0) (EC 2.3.1.15), encoded by (SEEN538_RS22175 or WP_001272784.1) or (SEEN538_RS03025 and SEEN538_RS13755). MetaNetX MNXR69065.
- 1-tetradecanoyl-sn-glycerol 3-phosphate + Myristoyl-ACP (n-C14:0ACP) => acyl carrier protein + 1,2-ditetradecanoyl-sn-glycerol 3-phosphate in the cytosol. 1-tetradecanoyl-sn-glycerol 3-phosphate O-acyltransferase (n-C14:0) (EC 2.3.1.51), encoded by WP_000965730.1 or SEEN538_RS03205. MetaNetX MNXR81582.
- 1-tetradecanoyl-sn-glycerol 3-phosphate + Water => Glycerol 3-phosphate + proton + tetradecanoate (n-C14:0) in the cytosol. Lysophospholipase L1 (2-acylglycerophosphotidate, n-C14:0) (EC 3.1.1.5), encoded by WP_000487685.1 or SEEN538_RS23790. MetaNetX MNXR3270.
- Glycerol 3-phosphate + cis-tetradec-7-enoyl-[acyl-carrier protein] (n-C14:1) => 1-tetradec-7-enoyl-sn-glycerol 3-phosphate + acyl carrier protein in the cytosol. glycerol-3-phosphate acyltransferase (C14:1) (EC 2.3.1.15), encoded by (SEEN538_RS22175 or WP_001272784.1) or (SEEN538_RS03025 and SEEN538_RS13755). MetaNetX MNXR69066.
- 1-tetradec-7-enoyl-sn-glycerol 3-phosphate + cis-tetradec-7-enoyl-[acyl-carrier protein] (n-C14:1) => acyl carrier protein + 1,2-ditetradec-7-enoyl-sn-glycerol 3-phosphate in the cytosol. 1-tetradec-7-enoyl-sn-glycerol 3-phosphate O-acyltransferase (n-C14:1) (EC 2.3.1.51), encoded by SEEN538_RS03205 or WP_000965730.1. MetaNetX MNXR68313.
- CTP + proton + 1,2-ditetradec-7-enoyl-sn-glycerol 3-phosphate => CDP-1,2-ditetradec-7-enoylglycerol + Diphosphate in the cytosol. CDP-diacylglycerol synthetase (n-C14:1) (EC 2.7.7.41), encoded by WP_000922422.1 or SEEN538_RS19070. MetaNetX MNXR68649.
- CDP-1,2-ditetradec-7-enoylglycerol + Water => CMP + 2 proton + 1,2-ditetradec-7-enoyl-sn-glycerol 3-phosphate in the cytosol. CDP-Diacylglycerol pyrophostatase (n-C14:1) (EC 3.6.1.26), encoded by WP_000750762.1 or SEEN538_RS23060. MetaNetX MNXR68490.
- CDP-1,2-ditetradec-7-enoylglycerol + Glycerol 3-phosphate => CMP + proton + Phosphatidylglycerophosphate (ditetradec-7-enoyl, n-C14:1) in the cytosol. Phosphatidylglycerol synthase (n-C14:1) (EC 2.7.8.5), encoded by WP_001160192.1 or SEEN538_RS09630. MetaNetX MNXR69694.
- Water + Phosphatidylglycerophosphate (ditetradec-7-enoyl, n-C14:1) => Phosphatidylglycerol (ditetradec-7-enoyl, n-C14:1) + hydrogenphosphate in the cytosol. phosphatidylglycerol phosphate phosphatase (n-C14:1) (EC 3.1.3.27), encoded by (SEEN538_RS17995 or WP_000154066.1) or (SEEN538_RS10965 or WP_000948651.1). MetaNetX MNXR94244.
- CDP-1,2-ditetradec-7-enoylglycerol + L-serine => CMP + proton + phosphatidylserine (ditetradec-7-enoyl, n-C14:1) in the cytosol. Phosphatidylserine syntase (n-C14:1) (EC 2.7.8.8), encoded by SEEN538_RS05790. MetaNetX MNXR69814.
- proton + phosphatidylserine (ditetradec-7-enoyl, n-C14:1) => Carbon dioxide + phosphatidylethanolamine (ditetradec-7-enoyl, n-C14:1) in the cytosol. Phosphatidylserine decarboxylase (n-C14:1) (EC 4.1.1.65), encoded by SEEN538_RS21520. MetaNetX MNXR94266.
- 1-tetradec-7-enoyl-sn-glycerol 3-phosphate + Water => Glycerol 3-phosphate + proton + tetradecenoate (n-C14:1) in the cytosol. Lysophospholipase L1 (2-acylglycerophosphotidate, n-C14:1) (EC 3.1.1.5), encoded by WP_000487685.1 or SEEN538_RS23790. MetaNetX MNXR69333.
- Glycerol 3-phosphate + Palmitoyl-ACP (n-C16:0ACP) => 1-hexadecanoyl-sn-glycerol 3-phosphate + acyl carrier protein in the cytosol. glycerol-3-phosphate acyltransferase (C16:0) (EC 2.3.1.15), encoded by (SEEN538_RS22175 or WP_001272784.1) or (SEEN538_RS13755 and SEEN538_RS03025). MetaNetX MNXR69067.
- 1-hexadecanoyl-sn-glycerol 3-phosphate + Palmitoyl-CoA (n-C16:0CoA) => Coenzyme A + 1,2-dihexadecanoyl-sn-glycerol 3-phosphate in the cytosol. palmitoyl-1-acylglycerol-3-phosphate O-acyltransferase (EC 2.3.1.51), encoded by WP_000965730.1 or SEEN538_RS03205. MetaNetX MNXR94332.
- CTP + proton + 1,2-dihexadecanoyl-sn-glycerol 3-phosphate => CDP-1,2-dihexadecanoylglycerol + Diphosphate in the cytosol. CDP-diacylglycerol synthetase (n-C16:0) (EC 2.7.7.41), encoded by SEEN538_RS19070 or WP_000922422.1. MetaNetX MNXR82153.
- CDP-1,2-dihexadecanoylglycerol + Water => CMP + 2 proton + 1,2-dihexadecanoyl-sn-glycerol 3-phosphate in the cytosol. CDP-Diacylglycerol pyrophostatase (n-C16:0) (EC 3.6.1.26), encoded by WP_000750762.1 or SEEN538_RS23060. MetaNetX MNXR81885.
- CDP-1,2-dihexadecanoylglycerol + Glycerol 3-phosphate => CMP + proton + Phosphatidylglycerophosphate (dihexadecanoyl, n-C16:0) in the cytosol. Phosphatidylglycerol synthase (n-C16:0) (EC 2.7.8.5), encoded by SEEN538_RS09630 or WP_001160192.1. MetaNetX MNXR69695.
- Water + Phosphatidylglycerophosphate (dihexadecanoyl, n-C16:0) => Phosphatidylglycerol (dihexadecanoyl, n-C16:0) + hydrogenphosphate in the cytosol. phosphatidylglycerol phosphate phosphatase (n-C16:0) (EC 3.1.3.27), encoded by (WP_000154066.1 or SEEN538_RS17995) or (SEEN538_RS10965 or WP_000948651.1). MetaNetX MNXR69683.
- CDP-1,2-dihexadecanoylglycerol + L-serine => CMP + proton + phosphatidylserine (dihexadecanoyl, n-C16:0) in the cytosol. Phosphatidylserine syntase (n-C16:0) (EC 2.7.8.8), encoded by SEEN538_RS05790. MetaNetX MNXR69815.
- proton + phosphatidylserine (dihexadecanoyl, n-C16:0) => Carbon dioxide + phosphatidylethanolamine (dihexadecanoyl, n-C16:0) in the cytosol. Phosphatidylserine decarboxylase (n-C16:0) (EC 4.1.1.65), encoded by SEEN538_RS21520. MetaNetX MNXR69804.
- 1-hexadecanoyl-sn-glycerol 3-phosphate + Palmitoyl-ACP (n-C16:0ACP) => acyl carrier protein + 1,2-dihexadecanoyl-sn-glycerol 3-phosphate in the cytosol. 1-hexadecanoyl-sn-glycerol 3-phosphate O-acyltransferase (n-C16:0) (EC 2.3.1.51), encoded by SEEN538_RS03205 or WP_000965730.1. MetaNetX MNXR81583.
- 1-hexadecanoyl-sn-glycerol 3-phosphate + Water => Glycerol 3-phosphate + proton + Hexadecanoate (n-C16:0) in the cytosol. Lysophospholipase L1 (2-acylglycerophosphotidate, n-C16:0) (EC 3.1.1.5), encoded by WP_000487685.1 or SEEN538_RS23790. MetaNetX MNXR69334.
- Glycerol 3-phosphate + cis-hexadec-9-enoyl-[acyl-carrier protein] (n-C16:1) => 1-hexadec-9-enoyl-sn-glycerol 3-phosphate + acyl carrier protein in the cytosol. glycerol-3-phosphate acyltransferase (C16:1) (EC 2.3.1.15), encoded by (SEEN538_RS22175 or WP_001272784.1) or (SEEN538_RS13755 and SEEN538_RS03025). MetaNetX MNXR82925.
- 1-hexadec-9-enoyl-sn-glycerol 3-phosphate + cis-hexadec-9-enoyl-[acyl-carrier protein] (n-C16:1) => acyl carrier protein + 1,2-dihexadec-9-enoyl-sn-glycerol 3-phosphate in the cytosol. 1-hexadec-7-enoyl-sn-glycerol 3-phosphate O-acyltransferase (n-C16:1) (EC 2.3.1.51), encoded by SEEN538_RS03205 or WP_000965730.1. MetaNetX MNXR81585.
- CTP + proton + 1,2-dihexadec-9-enoyl-sn-glycerol 3-phosphate => CDP-1,2-dihexadec-9-enoylglycerol + Diphosphate in the cytosol. CDP-diacylglycerol synthetase (n-C16:1) (EC 2.7.7.41), encoded by SEEN538_RS19070 or WP_000922422.1. MetaNetX MNXR68652.
- CDP-1,2-dihexadec-9-enoylglycerol + Water => CMP + 2 proton + 1,2-dihexadec-9-enoyl-sn-glycerol 3-phosphate in the cytosol. CDP-Diacylglycerol pyrophostatase (n-C16:1) (EC 3.6.1.26), encoded by SEEN538_RS23060 or WP_000750762.1. MetaNetX MNXR68493.
- CDP-1,2-dihexadec-9-enoylglycerol + Glycerol 3-phosphate => CMP + proton + Phosphatidylglycerophosphate (dihexadec-9-enoyl, n-C16:1) in the cytosol. Phosphatidylglycerol synthase (n-C16:1) (EC 2.7.8.5), encoded by WP_001160192.1 or SEEN538_RS09630. MetaNetX MNXR69697.
- Water + Phosphatidylglycerophosphate (dihexadec-9-enoyl, n-C16:1) => Phosphatidylglycerol (dihexadec-9-enoyl, n-C16:1) + hydrogenphosphate in the cytosol. phosphatidylglycerol phosphate phosphatase (n-C16:1) (EC 3.1.3.27), encoded by (SEEN538_RS17995 or WP_000154066.1) or (SEEN538_RS10965 or WP_000948651.1). MetaNetX MNXR69685.
- CDP-1,2-dihexadec-9-enoylglycerol + L-serine => CMP + proton + phosphatidylserine (dihexadec-9-enoyl, n-C16:1) in the cytosol. Phosphatidylserine syntase (n-C16:1) (EC 2.7.8.8), encoded by SEEN538_RS05790. MetaNetX MNXR69816.
- proton + phosphatidylserine (dihexadec-9-enoyl, n-C16:1) => Carbon dioxide + phosphatidylethanolamine (dihexadec-9enoyl, n-C16:1) in the cytosol. Phosphatidylserine decarboxylase (n-C16:1) (EC 4.1.1.65), encoded by SEEN538_RS21520. MetaNetX MNXR84036.
- 1-hexadec-9-enoyl-sn-glycerol 3-phosphate + Water => Glycerol 3-phosphate + proton + Hexadecenoate (n-C16:1) in the cytosol. Lysophospholipase L1 (2-acylglycerophosphotidate, n-C16:1) (EC 3.1.1.5), encoded by WP_000487685.1 or SEEN538_RS23790. MetaNetX MNXR80380.
- Glycerol 3-phosphate + Octadecanoyl-ACP (n-C18:0ACP) => 1-octadecanoyl-sn-glycerol 3-phosphate + acyl carrier protein in the cytosol. glycerol-3-phosphate acyltransferase (C18:0) (EC 2.3.1.15), encoded by (SEEN538_RS22175 or WP_001272784.1) or (SEEN538_RS03025 and SEEN538_RS13755). MetaNetX MNXR82926.
- 1-octadecanoyl-sn-glycerol 3-phosphate + Stearoyl-CoA (n-C18:0CoA) => Coenzyme A + 1,2-dioctadecanoyl-sn-glycerol 3-phosphate in the cytosol. stearoyl-1-acylglycerol-3-phosphate O-acyltransferase (EC 2.3.1.51), encoded by WP_000965730.1 or SEEN538_RS03205. MetaNetX MNXR94334.
- CTP + proton + 1,2-dioctadecanoyl-sn-glycerol 3-phosphate => CDP-1,2-dioctadecanoylglycerol + Diphosphate in the cytosol. CDP-diacylglycerol synthetase (n-C18:0) (EC 2.7.7.41), encoded by SEEN538_RS19070 or WP_000922422.1. MetaNetX MNXR82154.
- CDP-1,2-dioctadecanoylglycerol + Water => CMP + 2 proton + 1,2-dioctadecanoyl-sn-glycerol 3-phosphate in the cytosol. CDP-Diacylglycerol pyrophostatase (n-C18:0) (EC 3.6.1.26), encoded by WP_000750762.1 or SEEN538_RS23060. MetaNetX MNXR81886.
- CDP-1,2-dioctadecanoylglycerol + Glycerol 3-phosphate => CMP + proton + Phosphatidylglycerophosphate (dioctadecanoyl, n-C18:0) in the cytosol. Phosphatidylglycerol synthase (n-C18:0) (EC 2.7.8.5), encoded by SEEN538_RS09630 or WP_001160192.1. MetaNetX MNXR69698.
- Water + Phosphatidylglycerophosphate (dioctadecanoyl, n-C18:0) => Phosphatidylglycerol (dioctadecanoyl, n-C18:0) + hydrogenphosphate in the cytosol. phosphatidylglycerol phosphate phosphatase (n-C18:0) (EC 3.1.3.27), encoded by (SEEN538_RS17995 or WP_000154066.1) or (WP_000948651.1 or SEEN538_RS10965). MetaNetX MNXR69686.
- CDP-1,2-dioctadecanoylglycerol + L-serine => CMP + proton + phosphatidylserine (dioctadecanoyl, n-C18:0) in the cytosol. Phosphatidylserine syntase (n-C18:0) (EC 2.7.8.8), encoded by SEEN538_RS05790. MetaNetX MNXR69817.
- proton + phosphatidylserine (dioctadecanoyl, n-C18:0) => Carbon dioxide + phosphatidylethanolamine (dioctadecanoyl, n-C18:0) in the cytosol. Phosphatidylserine decarboxylase (n-C18:0) (EC 4.1.1.65), encoded by SEEN538_RS21520. MetaNetX MNXR69806.
- 1-octadecanoyl-sn-glycerol 3-phosphate + Octadecanoyl-ACP (n-C18:0ACP) => acyl carrier protein + 1,2-dioctadecanoyl-sn-glycerol 3-phosphate in the cytosol. 1-octadecanoyl-sn-glycerol 3-phosphate O-acyltransferase (n-C18:0) (EC 2.3.1.51), encoded by WP_000965730.1 or SEEN538_RS03205. MetaNetX MNXR81586.
- 1-octadecanoyl-sn-glycerol 3-phosphate + Water => Glycerol 3-phosphate + proton + octadecanoate (n-C18:0) in the cytosol. Lysophospholipase L1 (2-acylglycerophosphotidate, n-C18:0) (EC 3.1.1.5), encoded by WP_000487685.1 or SEEN538_RS23790. MetaNetX MNXR69336.
- Glycerol 3-phosphate + cis-octadec-11-enoyl-[acyl-carrier protein] (n-C18:1) => 1-octadec-11-enoyl-sn-glycerol 3-phosphate + acyl carrier protein in the cytosol. glycerol-3-phosphate acyltransferase (C18:1) (EC 2.3.1.15), encoded by (WP_001272784.1 or SEEN538_RS22175) or (SEEN538_RS03025 and SEEN538_RS13755). MetaNetX MNXR82928.
- 1-octadec-11-enoyl-sn-glycerol 3-phosphate + cis-octadec-11-enoyl-[acyl-carrier protein] (n-C18:1) => acyl carrier protein + 1,2-dioctadec-11-enoyl-sn-glycerol 3-phosphate in the cytosol. 1-octadec-7-enoyl-sn-glycerol 3-phosphate O-acyltransferase (n-C18:1) (EC 2.3.1.51), encoded by SEEN538_RS03205 or WP_000965730.1. MetaNetX MNXR81588.
- CTP + proton + 1,2-dioctadec-11-enoyl-sn-glycerol 3-phosphate => CDP-1,2-dioctadec-11-enoylglycerol + Diphosphate in the cytosol. CDP-diacylglycerol synthetase (n-C18:1) (EC 2.7.7.41), encoded by SEEN538_RS19070 or WP_000922422.1. MetaNetX MNXR68654.
- CDP-1,2-dioctadec-11-enoylglycerol + Water => CMP + 2 proton + 1,2-dioctadec-11-enoyl-sn-glycerol 3-phosphate in the cytosol. CDP-Diacylglycerol pyrophostatase (n-C18:1) (EC 3.6.1.26), encoded by SEEN538_RS23060 or WP_000750762.1. MetaNetX MNXR68495.
- CDP-1,2-dioctadec-11-enoylglycerol + Glycerol 3-phosphate => CMP + proton + Phosphatidylglycerophosphate (dioctadec-11-enoyl, n-C18:1) in the cytosol. Phosphatidylglycerol synthase (n-C18:1) (EC 2.7.8.5), encoded by SEEN538_RS09630 or WP_001160192.1. MetaNetX MNXR69699.
- Water + Phosphatidylglycerophosphate (dioctadec-11-enoyl, n-C18:1) => Phosphatidylglycerol (dioctadec-11-enoyl, n-C18:1) + hydrogenphosphate in the cytosol. phosphatidylglycerol phosphate phosphatase (n-C18:1) (EC 3.1.3.27), encoded by (SEEN538_RS17995 or WP_000154066.1) or (SEEN538_RS10965 or WP_000948651.1). MetaNetX MNXR69687.
- CDP-1,2-dioctadec-11-enoylglycerol + L-serine => CMP + proton + phosphatidylserine (dioctadec-11-enoyl, n-C18:1) in the cytosol. Phosphatidylserine syntase (n-C18:1) (EC 2.7.8.8), encoded by SEEN538_RS05790. MetaNetX MNXR69818.
- proton + phosphatidylserine (dioctadec-11-enoyl, n-C18:1) => Carbon dioxide + phosphatidylethanolamine (dioctadec-11-enoyl, n-C18:1) in the cytosol. Phosphatidylserine decarboxylase (n-C18:1) (EC 4.1.1.65), encoded by SEEN538_RS21520. MetaNetX MNXR69807.
- 1-octadec-11-enoyl-sn-glycerol 3-phosphate + Water => Glycerol 3-phosphate + proton + octadecenoate (n-C18:1) in the cytosol. Lysophospholipase L1 (2-acylglycerophosphotidate, n-C18:1) (EC 3.1.1.5), encoded by WP_000487685.1 or SEEN538_RS23790. MetaNetX MNXR69337.
- fa4coa,Anteiso-C15:0 CoA Anteisopentadecanoyl-CoA + Glycerol 3-phosphate + proton => 1-anteisopentadecanoyl-sn-glycerol 3-phosphate (12-methyl-tetradecanoyl, anteiso-C15) + Coenzyme A in the cytosol. anteisopentadecanoyl-glycerol-3-phosphate O-acyltransferase (EC 2.3.1.15), encoded by (WP_001272784.1 or SEEN538_RS22175) or (SEEN538_RS13755 and SEEN538_RS03025). MetaNetX MNXR28666.
- 1-anteisopentadecanoyl-sn-glycerol 3-phosphate (12-methyl-tetradecanoyl, anteiso-C15) + fa4coa,Anteiso-C15:0 CoA Anteisopentadecanoyl-CoA => Coenzyme A + proton + 1,2-dianteisopentadecanoyl-sn-glycerol 3-phosphate (12-methyl-tetradecanoyl, anteiso-C15) in the cytosol. anteisopentadecanoyl-1-acylglycerol-3-phosphate O-acyltransferase (EC 2.3.1.51), encoded by WP_000965730.1 or SEEN538_RS03205. MetaNetX MNXR28675.
- CTP + proton + 1,2-dianteisopentadecanoyl-sn-glycerol 3-phosphate (12-methyl-tetradecanoyl, anteiso-C15) => CDP-1,2-dianteisopentadecanoylglycerol (12-methyl-tetradecanoyl, anteiso-C15) + Diphosphate in the cytosol. anteisopentadecanoyl-phosphatidate cytidylyltransferase (EC 2.7.7.41), encoded by SEEN538_RS19070 or WP_000922422.1. MetaNetX MNXR80505.
- CDP-1,2-dianteisopentadecanoylglycerol (12-methyl-tetradecanoyl, anteiso-C15) + Glycerol 3-phosphate => CMP + proton + Phosphatidylglycerophosphate (12-methyl-tetradecanoyl, anteiso-C15) in the cytosol. anteisopentadecanoyl-CDPdiacylglycerolsn-glycerol-3-phosphate 3-phosphatidyltransferase (EC 2.7.8.5), encoded by SEEN538_RS09630 or WP_001160192.1. MetaNetX MNXR28720.
- Water + Phosphatidylglycerophosphate (12-methyl-tetradecanoyl, anteiso-C15) => Phosphatidylglycerol (12-methyl-tetradecanoyl, anteiso-C15) + hydrogenphosphate in the cytosol. anteisopentadecanoyl-Phosphatidylglycerophosphate phosphohydrolase (EC 3.1.3.27), encoded by (WP_000154066.1 or SEEN538_RS17995) or (WP_000948651.1 or SEEN538_RS10965). MetaNetX MNXR28726.
- CDP-1,2-dianteisopentadecanoylglycerol (12-methyl-tetradecanoyl, anteiso-C15) + L-serine => CMP + proton + Phosphatidylserine (12-methyl-tetradecanoyl, anteiso-C15) in the cytosol. anteisopentadecanoyl-CDPdiacylglycerol-serine O-phosphatidyltransferase (EC 2.7.8.8), encoded by SEEN538_RS05790. MetaNetX MNXR28687.
- proton + Phosphatidylserine (12-methyl-tetradecanoyl, anteiso-C15) => Carbon dioxide + Phosphatidylethanolamine (12-methyl-tetradecanoyl, anteiso-C15) in the cytosol. anteisopentadecanoyl-phosphatidylserine decarboxylase (EC 4.1.1.65), encoded by SEEN538_RS21520. MetaNetX MNXR28693.
- fa12coa,Anteiso-C17:0 CoA Anteisoheptadecanoyl-CoA + Glycerol 3-phosphate => 1-anteisoheptadecanoyl-sn-glycerol 3-phosphate (14-methyl-hexadecanoyl, anteiso-C17) + Coenzyme A in the cytosol. anteisoheptadecanoyl-glycerol-3-phosphate O-acyltransferase (EC 2.3.1.15), encoded by (SEEN538_RS22175 or WP_001272784.1) or (SEEN538_RS13755 and SEEN538_RS03025). MetaNetX MNXR28663.
- 1-anteisoheptadecanoyl-sn-glycerol 3-phosphate (14-methyl-hexadecanoyl, anteiso-C17) + fa12coa,Anteiso-C17:0 CoA Anteisoheptadecanoyl-CoA => Coenzyme A + 1,2-dianteisoheptadecanoyl-sn-glycerol 3-phosphate (14-methyl-hexadecanoyl, anteiso-C17) in the cytosol. anteisoheptadecanoyl-1-acylglycerol-3-phosphate O-acyltransferase (EC 2.3.1.51), encoded by SEEN538_RS03205 or WP_000965730.1. MetaNetX MNXR28671.
- CTP + proton + 1,2-dianteisoheptadecanoyl-sn-glycerol 3-phosphate (14-methyl-hexadecanoyl, anteiso-C17) => CDP-1,2-dianteisoheptadecanoylglycerol (14-methyl-hexadecanoyl, anteiso-C17) + Diphosphate in the cytosol. anteisoheptadecanoyl-phosphatidate cytidylyltransferase (EC 2.7.7.41), encoded by WP_000922422.1 or SEEN538_RS19070. MetaNetX MNXR80502.
- CDP-1,2-dianteisoheptadecanoylglycerol (14-methyl-hexadecanoyl, anteiso-C17) + Glycerol 3-phosphate => CMP + proton + Phosphatidylglycerophosphate (14-methyl-hexadecanoyl, anteiso-C17) in the cytosol. anteisoheptadecanoyl-CDPdiacylglycerolsn-glycerol-3-phosphate 3-phosphatidyltransferase (EC 2.7.8.5), encoded by SEEN538_RS09630 or WP_001160192.1. MetaNetX MNXR28717.
- Water + Phosphatidylglycerophosphate (14-methyl-hexadecanoyl, anteiso-C17) => Phosphatidylglycerol (14-methyl-hexadecanoyl, anteiso-C17) + hydrogenphosphate in the cytosol. anteisoheptadecanoyl-Phosphatidylglycerophosphate phosphohydrolase (EC 3.1.3.27), encoded by (SEEN538_RS17995 or WP_000154066.1) or (WP_000948651.1 or SEEN538_RS10965). MetaNetX MNXR28723.
- CDP-1,2-dianteisoheptadecanoylglycerol (14-methyl-hexadecanoyl, anteiso-C17) + L-serine => CMP + proton + Phosphatidylserine (14-methyl-hexadecanoyl, anteiso-C17) in the cytosol. anteisoheptadecanoyl-CDPdiacylglycerol-serine O-phosphatidyltransferase (EC 2.7.8.8), encoded by SEEN538_RS05790. MetaNetX MNXR28684.
- proton + Phosphatidylserine (14-methyl-hexadecanoyl, anteiso-C17) => Carbon dioxide + Phosphatidylethanolamine (14-methyl-hexadecanoyl, anteiso-C17) in the cytosol. anteisoheptadecanoyl-phosphatidylserine decarboxylase (EC 4.1.1.65), encoded by SEEN538_RS21520. MetaNetX MNXR28690.